Model Exported from COBRA Toolbox (Porthmeus/MeMoMe): (96) Exchange Reaction- Carbohydrates
Organism: an organism or community that the file does not name
1 reaction.

Boundary reactions, cytosol, leaves the system: 5-deoxy-alpha-D-ribose 1-phosphate(2-).